One subsystem of Stanieria-Cyanosphaera (paromita98/RECONSTRUCTION-OF-GENOME-SCALE-METABOLIC-MODEL), a genome-scale metabolic model of Stanieria cyanosphaera: 5 reactions.

reaction | equation | compartment | EC | gene rule | PMID
ATP:2-dehydro-3-deoxy-D-gluconate 6-phosphotransferase | ATP + 2-keto-3-deoxygluconate → H+ + ADP + 2-Keto-3-deoxy-6-phosphogluconate | cytosol | 2.7.1.178, 2.7.1.45 | - | -
2-dehydro-3-deoxy-D-gluconate-6-phosphate D-glyceraldehyde-3-phosphate-lyase | 2-Keto-3-deoxy-6-phosphogluconate ⇌ Pyruvate + Glyceraldehyde3-phosphate | cytosol | 4.1.2.55, 4.1.2.14 | - | -
2-dehydro-3-deoxy-D-galactonate-6-phosphate D-glyceraldehyde-3-phosphate-lyase (pyruvate-forming) | 2-Dehydro-3-deoxy-D-galactonate 6-phosphate ⇌ Pyruvate + Glyceraldehyde3-phosphate | cytosol | 4.1.2.55, 4.1.2.14 | - | -
D-4-Hydroxy-2-oxoglutarate glyoxylate-lyase | (2R)-2-hydroxy-4-oxopentanedioate ⇌ Pyruvate + Glyoxalate | cytosol | 4.1.2.55, 4.1.2.14 | - | -
ATP:2-dehydro-3-deoxy-D-gluconate 6-phosphotransferase | ATP + 2-keto-3-deoxygluconate → H+ + ADP + 2-Dehydro-3-deoxy-D-galactonate 6-phosphate | cytosol | 2.7.1.178, 2.7.1.45 | - | -

Subsystem: D-galacturonate degradation I